Biosynthesis of nucleotide sugars - Actinomyces sp. 432
KEGG pathway actz01250
Organism: Actinomyces sp. 432 (Prokaryotes > Bacteria > Actinomycetota > Actinomyces)
Projected from a reference pathway through KEGG orthologs, so not all of it need apply to this organism.
Only part of this genome's gene assignments is listed here.
Class: Pathway map

UDP-MurNAc biosynthesis, Fru-6P => UDP-MurNAc (module M00995, complete in this genome)
Step 1: D-Fructose 6-phosphate => D-Glucosamine 6-phosphate. L-Glutamine + D-Fructose 6-phosphate <=> L-Glutamate + D-Glucosamine 6-phosphate (R00768, EC 2.6.1.16). Catalysed by glutamine---fructose-6-phosphate transaminase (isomerizing): glmS (CWT12_10230).
Step 2: D-Glucosamine 6-phosphate => alpha-D-Glucosamine 1-phosphate. Reaction R02060.
Step 3: alpha-D-Glucosamine 1-phosphate => N-Acetyl-alpha-D-glucosamine 1-phosphate. Reaction R05332.
Step 4: N-Acetyl-alpha-D-glucosamine 1-phosphate => UDP-N-acetyl-alpha-D-glucosamine. Reaction R00416.
Step 5: UDP-N-acetyl-alpha-D-glucosamine => UDP-N-acetyl-3-(1-carboxyvinyl)-D-glucosamine. Phosphoenolpyruvate + UDP-N-acetyl-alpha-D-glucosamine <=> UDP-N-acetyl-3-(1-carboxyvinyl)-D-glucosamine + Orthophosphate (R00660, EC 2.5.1.7). Catalysed by UDP-N-acetylglucosamine 1-carboxyvinyltransferase: murA (CWT12_03745).
Step 6: UDP-N-acetyl-3-(1-carboxyvinyl)-D-glucosamine => UDP-N-acetylmuramate. UDP-N-acetylmuramate + NAD+ <=> UDP-N-acetyl-3-(1-carboxyvinyl)-D-glucosamine + NADH + H+ (R03191, EC 1.3.1.98). Catalysed by UDP-N-acetylmuramate dehydrogenase: CWT12_10665. Alternatively: UDP-N-acetylmuramate + NADP+ <=> UDP-N-acetyl-3-(1-carboxyvinyl)-D-glucosamine + NADPH + H+ (R03192, EC 1.3.1.98). Catalysed by UDP-N-acetylmuramate dehydrogenase: CWT12_10665.

dTDP-L-Rha biosynthesis, Glc-1P => dTDP-L-Rha (module M00793, complete in this genome)
Step 1: D-Glucose 1-phosphate => dTDP-glucose. dTTP + D-Glucose 1-phosphate <=> Diphosphate + dTDP-glucose (R02328, EC 2.7.7.24). Catalysed by glucose-1-phosphate thymidylyltransferase: rfbA (CWT12_09225).
Step 2: dTDP-glucose => dTDP-4-oxo-6-deoxy-D-glucose. dTDP-glucose <=> dTDP-4-oxo-6-deoxy-D-glucose + H2O (R06513, EC 4.2.1.46). Catalysed by dTDP-glucose 4,6-dehydratase: rfbB (CWT12_09315).
Step 3: dTDP-4-oxo-6-deoxy-D-glucose => dTDP-4-dehydro-beta-L-rhamnose. Reaction R06514.
Step 4: dTDP-4-dehydro-beta-L-rhamnose => dTDP-L-rhamnose. Reaction R02777.

UDP-Galf biosynthesis, UDP-Glc => UDP-Galf (module M01004, complete in this genome)
Step 1: UDP-glucose <=> UDP-alpha-D-galactose (R00291, EC 5.1.3.2). Catalysed by UDP-glucose 4-epimerase: galE (CWT12_09425).
Step 2: UDP-alpha-D-galactose <=> UDP-alpha-D-galactofuranose (R00505, EC 5.4.99.9). Catalysed by UDP-galactopyranose mutase: glf (CWT12_07180).

GDP-Man biosynthesis, Fru-6P => GDP-Man (module M01000, complete in this genome)
Step 1: D-Fructose 6-phosphate <=> D-Mannose 6-phosphate. D-Mannose 6-phosphate <=> D-Fructose 6-phosphate (R00772, EC 5.3.1.8). Catalysed by mannose-6-phosphate isomerase: manA (CWT12_09220).
Step 2: D-Mannose 6-phosphate => D-Mannose 1-phosphate. Reaction R01818.
Step 3: D-Mannose 1-phosphate => GDP-mannose. GTP + D-Mannose 1-phosphate <=> Diphosphate + GDP-mannose (R00885, EC 2.7.7.13). Catalysed by mannose-1-phosphate guanylyltransferase: CWT12_03270.

Further reactions
alpha-D-Glucose => alpha-D-Glucose 6-phosphate. ATP + alpha-D-Glucose <=> ADP + alpha-D-Glucose 6-phosphate (R01786, EC 2.7.1.2). Catalysed by glucokinase: CWT12_00320, CWT12_08720.
UDP-N-acetyl-alpha-D-glucosamine <=> UDP-N-acetyl-D-mannosamine (R00420, EC 5.1.3.14). Catalysed by UDP-N-acetylglucosamine 2-epimerase (non-hydrolysing): CWT12_09340.
D-Glucose 1-phosphate => ADP-glucose. ATP + D-Glucose 1-phosphate <=> Diphosphate + ADP-glucose (R00948, EC 2.7.7.27). Catalysed by glucose-1-phosphate adenylyltransferase: glgC (CWT12_06970).
UDP-L-arabinose <=> UDP-L-arabinofuranose (R09009, EC 5.4.99.9). Catalysed by UDP-galactopyranose mutase: glf.

Modules complete in this genome
UDP-Glc biosynthesis, Glc => UDP-Glc (M00549)
dTDP-L-Rha biosynthesis, Glc-1P => dTDP-L-Rha (M00793)
UDP-GlcNAc biosynthesis, prokaryotes, Fru-6P => UDP-GlcNAc (M00909)
UDP-MurNAc biosynthesis, Fru-6P => UDP-MurNAc (M00995)
UDP-ManNAcA biosynthesis, UDP-GlcNAc => UDP-ManNAcA (M01014)
UDP-Galf biosynthesis, UDP-Glc => UDP-Galf (M01004)
GDP-Man biosynthesis, Fru-6P => GDP-Man (M01000)
